Riboflavin metabolism in Gardnerella vaginalis
Subsystem of 2702.425 (emmamglass/bacterialvaginosis_interactions), a genome-scale metabolic model of Gardnerella vaginalis. It holds 4 reactions and 3 genes.
The model file names no subsystems; reactions are grouped by the subsystem or pathway that their identifiers have in BiGG, VMH, KEGG or MetaCyc, so a group may be only a fragment of its pathway.
Identifiers like clt:CM240_0372 are KEGG genes, often of other species, which seem to stand in for this genome's matching genes.

- 5-Amino-6--5-phosphoribitylaminouracil + H2O → 4--1-D-Ribitylamino-5-aminouracil + Phosphate in the cytosol. 5-amino-6-(5-phosphoribitylamino)uracil phosphatase (EC 3.1.3.-, 3.1.3.104), encoded by clt:CM240_0372.
- Riboflavin + ATP ⇌ ADP + FMN in the cytosol. ATP:riboflavin 5'-phosphotransferase (EC 2.7.1.26), encoded by gvh:HMPREF9231_1208 or sbr:SY1_23010.
- ATP + FMN → FAD + PPi in the cytosol. ATP:FMN adenylyltransferase (EC 2.7.7.2), encoded by gvh:HMPREF9231_1208 or sbr:SY1_23010.
- FAD + H2O → FMN + AMP + 2 H+ in the cytosol. FAD nucleotidohydrolase (EC 3.6.1.18, 3.6.1.9), no gene assigned.

Genes: clt:CM240_0372, gvh:HMPREF9231_1208, sbr:SY1_23010